# Phosphotransferase system (PTS) - Pasteurella multocida 36950
KEGG pathway pmp02060
Organism: Pasteurella multocida 36950 (Prokaryotes > Bacteria > other Gammaproteobacteria > Pasteurella)
The steps and any description are KEGG's general ones. This genome's genes are matched to them by orthology.
Class: Environmental Information Processing > Membrane transport

## Interactions and regulation (reference wiring, genes placed by orthology)
  ptsI activates ptsH by phosphorylation.
  ptsH activates the complex of crr + ptsG, nagE, crr, scrA, the complex of treB + crr, the complex of murP + crr, mtlA, the complex of manZ + manY + manX, the complex of srlE + srlB + srlA and the complex of ulaA + ulaC by phosphorylation.
  The complex of crr + ptsG is linked to D-Glucose 6-phosphate (relation type not given).
  The complex of manZ + manY + manX is linked to D-Mannose 6-phosphate (relation type not given).
  nagE is linked to N-Acetyl-D-glucosamine 6-phosphate (relation type not given).
  crr is linked to Maltose 6'-phosphate/D-Glucose 6-phosphate (relation type not given).
  scrA is linked to Sucrose 6-phosphate (relation type not given).
  crr is linked to Arbutin 6-phosphate/Salicin 6-phosphate/6-Phospho-beta-D-glucosyl-(1,4)-D-glucose (relation type not given).
  The complex of murP + crr is linked to N-Acetylmuramic acid 6-phosphate (relation type not given).
  The complex of treB + crr is linked to alpha,alpha'-Trehalose 6-phosphate (relation type not given).
  The complex of srlE + srlB + srlA is linked to Sorbitol 6-phosphate (relation type not given).
  mtlA is linked to D-Mannitol 1-phosphate (relation type not given).
  The complex of ulaA + ulaC is linked to L-Ascorbate 6-phosphate (relation type not given).
  ptsI activates fruB/ptsH by phosphorylation.
  D-Glucose is linked to the complex of crr + ptsG (relation type not given).
  D-Mannose is linked to the complex of manZ + manY + manX (relation type not given).
  fruK is linked to beta-D-Fructose 1,6-bisphosphate (relation type not given).
  N-Acetyl-D-glucosamine is linked to nagE (relation type not given).
  Maltose/D-Glucose is linked to crr (relation type not given).
  Sucrose is linked to scrA (relation type not given).
  Arbutin/Salicin/Cellobiose is linked to crr (relation type not given).
  Nitrogen is linked to ptsN (relation type not given).
  alpha,alpha-Trehalose is linked to the complex of treB + crr (relation type not given).
  N-Acetylmuramate is linked to the complex of murP + crr (relation type not given).
  D-Sorbitol is linked to the complex of srlE + srlB + srlA (relation type not given).
  Mannitol is linked to mtlA (relation type not given).
  Ascorbate is linked to the complex of ulaA + ulaC (relation type not given).

## Genes
  ptsI (Pmu_09850): phosphoenolpyruvate-protein phosphotransferase [K08483; EC 2.7.3.9]
  ptsH (Pmu_09860): phosphocarrier protein HPr [K02784]
  crr (Pmu_09840): glucose-specific phosphotransferase enzyme IIA component [K02777; EC 2.7.1.-]
  ptsG (Pmu_15790): PTS system glucose-specific EIICBA component [K02779; EC 2.7.1.199]
  nagE (Pmu_09640): PTS system N-acetylglucosamine-specific EIICBA component [K02804; EC 2.7.1.193]
  scrA (Pmu_14880): PTS system sucrose-specific EIIBC component [K02810; EC 2.7.1.211]
  treB (Pmu_13240): PTS system trehalose-specific EIIBC component [K02819; EC 2.7.1.201]
  murP (Pmu_18430): PTS system N-acetylmuramic acid-specific EIIBC component [K11192; EC 2.7.1.192]
  mtlA (Pmu_00950): PTS system mannitol-specific EIICBA component [K02800; EC 2.7.1.197]
  manX (Pmu_09190): PTS system mannose-specific EIIAB component [K02794; EC 2.7.1.191]
  manY (Pmu_09180): mannose permease IIC component [K02795]
  manZ (Pmu_09170): mannose permease IID component [K02796]
  srlB (Pmu_13750): glucitol/sorbitol-specific phosphotransferase enzyme IIA component [K02781; EC 2.7.1.198]
  srlE (Pmu_13740): glucitol/sorbitol-specific phosphotransferase enzyme IIB component [K02782; EC 2.7.1.198]
  srlA (Pmu_13730): glucitol/sorbitol permease IIC component [K02783]
  ulaC (Pmu_08410): ascorbate-specific phosphotransferase enzyme IIA component [K02821; EC 2.7.1.194]
  ulaA (Pmu_08400): ascorbate-specific permease IIC component UlaA [K03475]
  fruB (Pmu_15380): multiphosphoryl transfer protein [K11183; EC 2.7.1.202]
  fruK (Pmu_15390): 1-phosphofructokinase [K00882; EC 2.7.1.56]
  ptsN (Pmu_11430): nitrogen regulatory protein [K02806; EC 2.7.1.-]
